One subsystem of MD2 (SystemsBioinformatics/pub-data), a genome-scale metabolic model of an organism or community that the file does not name: 11 reactions and 10 genes.

reaction | equation | compartment | EC | gene rule | PMID
FORAMD | Formamide + H2O → Formate + Ammonium | cytosol | 3.5.1.49 | BP3321 | -
N-Formyl-L-glutamate amidohydrolase | N-Formyl-L-glutamate + H2O → Formate + L-Glutamate + 2 H+ | cytosol | 3.5.1.68 | BP2725 | -
Histidinol-phosphate transaminase | L-Glutamate + 3-(Imidazol-4-yl)-2-oxopropyl phosphate → 2-Oxoglutarate + L-Histidinol phosphate | cytosol | 2.6.1.9 | BP3769 | -
Histidinol-phosphatase | H2O + L-Histidinol phosphate → L-Histidinol + Phosphate | cytosol | 3.1.3.15 | BP3770 | -
Histidinol dehydrogenase step (Histidinal forming) | L-Histidinol + Nicotinamide adenine dinucleotide → H+ + L-histidinal + Nicotinamide adenine dinucleotide - reduced | cytosol | - | BP3768 | -
Histidinol dehydrogenase (histidine forming) | H2O + L-histidinal + Nicotinamide adenine dinucleotide → 2 H+ + L-Histidine + Nicotinamide adenine dinucleotide - reduced | cytosol | - | BP3768 | -
1-(5-phosphoribosyl)-5-[(5-phosphoribosylamino)methylideneamino)imidazole-4-carboxamide isomerase | 1-(5-Phosphoribosyl)-5-[(5-phosphoribosylamino)methylideneamino]imidazole-4-carboxamide ⇌ 5-[(5-phospho-1-deoxyribulos-1-ylamino)methylideneamino]-1-(5-phosphoribosyl)imidazole-4-carboxamide | cytosol | 5.3.1.16 | BP3772 | -
Imidazole-glycerol-3-phosphate synthase | L-Glutamine + 5-[(5-phospho-1-deoxyribulos-1-ylamino)methylideneamino]-1-(5-phosphoribosyl)imidazole-4-carboxamide → 5-Amino-1-(5-Phospho-D-ribosyl)imidazole-4-carboxamide + D-erythro-1-(Imidazol-4-yl)glycerol 3-phosphate + L-Glutamate + H+ | cytosol | 2.4.2.-, 4.1.3.- | BP3771 and BP3773 | -
Imidazoleglycerol-phosphate dehydratase | D-erythro-1-(Imidazol-4-yl)glycerol 3-phosphate → H2O + 3-(Imidazol-4-yl)-2-oxopropyl phosphate | cytosol | 4.2.1.19 | BP3770 | -
Phosphoribosylpyrophosphate synthetase | ATP + Alpha-D-Ribose 5-phosphate ⇌ AMP + H+ + 5-Phospho-alpha-D-ribose 1-diphosphate | cytosol | 2.7.6.1 | BP3125 | -
ATP phosphoribosyltransferase | ATP + 5-Phospho-alpha-D-ribose 1-diphosphate → Diphosphate + 1-(5-Phosphoribosyl)-ATP | cytosol | 2.4.2.17 | BP3767 | -

Genes: BP3767, BP3321, BP3768, BP3770, BP3769, BP3771, BP3773, BP2725, BP3772, BP3125

Subsystem: Histidine Metabolism